universal_model (complicatedZ/CGP): Fructose and mannose metabolism
Organism: an organism or community that the file does not name
56 reactions and 49 genes.

reaction | equation | compartment | EC | gene rule | PMID
Fucokinase | ATP + L-fucose → ADP + L-Fucose 1-phosphate + H+ | cytosol | 2.7.1.52 | g.2555.peg.634 | -
Phosphomannomutase | D-Mannose 1-phosphate ⇌ D-Mannose 6-phosphate | cytosol | 5.4.2.8 | g.2555.peg.1436 | -
Mannose-6-Phosphate Isomerase | D-Mannose 6-phosphate ⇌ D-Fructose 6-phosphate | cytosol | 5.3.1.8 | DJ41_RS05400 | -
ADP:D-fructose-6-phosphate 1-phosphotransferase | ADP + D-Fructose 6-phosphate ⇌ AMP + D-Fructose 1,6-bisphosphate + H+ | cytosol | - | HMPREF0015_RS08940 | -
ITP:D-fructose-6-phosphate 1-phosphotransferase | D-Fructose 6-phosphate + ITP(3-) ⇌ D-Fructose 1,6-bisphosphate + H+ + IDP(3-) | cytosol | - | EFDG_RS10595 | -
mannitol-1-phosphate 5-dehydrogenase | D-Mannitol 1-phosphate + NAD+ ⇌ D-Fructose 6-phosphate + H+ + NADH | cytosol | 1.1.1.17 | g.29550.CDS.1868 or g.29550.CDS.1868 | -
UTP:D-Fructose-6-Phosphate 1-Phosphotransferase | D-Fructose 6-phosphate + UTP → D-Fructose 1,6-bisphosphate + H+ + UDP | cytosol | - | g.29550.CDS.3163 | -
D-Fructose-6-phosphate D-erythrose-4-phosphate-lyase | D-Fructose 6-phosphate + phosphate → Acetyl phosphate + D-Erythrose 4-phosphate + H2O | cytosol | 4.1.2.22 | 367928.17.peg.735 | -
D-erythrulose 4-phosphate isomerase | L-Erythrulose 1-phosphate ⇌ D-Erythrose 4-phosphate | cytosol | - | - | -
sorbitol-6-phosphate dehydrogenase | NAD+ + D-Sorbitol 6-phosphate ⇌ D-Fructose 6-phosphate + H+ + NADH | cytosol | 1.1.1.140 | (g.23271.CDS.4417 or g.23271.CDS.3316) or (g.23271.CDS.3316 or g.23271.CDS.4417) | -
Allulose 6-phosphate epimerase | Allulose 6-phosphate ⇌ D-Fructose 6-phosphate | cytosol | 5.1.3, 5.1.3.- | HMPREF1035_RS01495 | -
2-O-alpha-mannosyl-6-phosphate-D-glycerate hydrolase | H2O + 2(alpha-D-Mannosyl-6-phosphate)-D-glycerate ⇌ D-glycerate + D-Mannose 6-phosphate | cytosol | - | WP_000648973.1 | -
D-Fructose 2-phosphate phosphatase | H2O + beta-D-Fructose 2-phosphate ⇌ D-Fructose + H+ + phosphate | cytosol | - | WP_042874260.1 | -
xylose isomerase | D-glucose ⇌ D-Fructose | cytosol | 5.3.1.5 | g.2555.peg.1015 | -
Hexokinase (D-Fructose:ATP) | ATP + D-Fructose → ADP + D-Fructose 6-phosphate + H+ | cytosol | 2.7.1.1, 2.7.1.4 | - | -
D-psicose 3-epimerase | D-Psicose ⇌ D-Fructose | cytosol | - | - | -
Ketohexokinase | ATP + D-Fructose → ADP + D-Fructose 1-phosphate + H+ | cytosol | 2.7.1.3 | g.23271.CDS.4482 | -
D-Fructose 1-Phosphate D-Glyceraldehyde-3-Phosphate-Lyase | D-Fructose 1-phosphate ⇌ Dihydroxyacetone phosphate + D-Glyceraldehyde | cytosol | 4.1.2.13 | g.2555.peg.482 | -
Rhamnulose-1-phosphate aldolase | L-Rhamnulose 1-phosphate ⇌ Dihydroxyacetone phosphate + (S)-lactaldehyde | cytosol | 4.1.2.19 | g.210980.CDS.1980 | -
L-fuculose 1-phosphate aldolase | L-Fuculose 1-phosphate ⇌ Dihydroxyacetone phosphate + (S)-lactaldehyde | cytosol | 4.1.2.17 | - | -
Triokinase | ATP + D-Glyceraldehyde → ADP + Glyceraldehyde 3-phosphate + H+ | cytosol | 2.7.1.28 | WP_003830600.1 or BBBR_RS06225 | -
D-Glucose:D-fructose oxidoreductase | D-Fructose + D-glucose ⇌ Gluconolactone + D-glucitol | cytosol | - | TIIST44_RS06515 or TIIST44_RS06520 | -
D-Sorbitol Dehydrogenase (D-Fructose Producing) | NAD+ + D-glucitol → D-Fructose + H+ + NADH | cytosol | 1.1.1.14, 1.1.1.15 | 349741.23.peg.2519 | -
D-mannitol dehydrogenase | NAD+ + D-Mannitol ⇌ D-Fructose + H+ + NADH | cytosol | 1.1.1.67, 1.1.1.11 | g.2499.peg.1709 | -
mannose isomerase | D-Mannose ⇌ D-Fructose | cytosol | - | - | -
Stachyose fructohydrolase | H2O + Stachyose ⇌ D-Fructose + mannotriose (beta-1,4) | cytosol | - | WP_019659729.1 | -
Alpha-galactosidase (EC 3.2.1.22) | H2O + mannotriose (beta-1,4) ⇌ D-Galactose + Melibiose | cytosol | 3.2.1.22 | 349741.23.peg.1011 or 349741.23.peg.1401 | -
D-Sorbitol oxidoreductase | NADP+ + D-glucitol ⇌ H+ + NADPH + L-Sorbose | cytosol | - | - | -
ATP:erythritol 4-phosphotransferase | ATP + Erythritol ⇌ ADP + D-Erythritol 4-phosphate | cytosol | - | WP_004638301.1 or HMPREF0015_RS05630 | -
Fructose-2, 6-Bisphosphate 2-Phosphatase | H2O + beta-D-fructofuranose 2,6-bisphosphate(4-) → D-Fructose 6-phosphate + phosphate | cytosol | 3.1.3.46 | HMPREF0015_RS13220 | -
salicylaldehyde:NAD+ oxidoreductase | H2O + NAD+ + Salicylaldehyde ⇌ 2 H+ + NADH + Salicylic acid, o-Hydroxybenzoic acid | cytosol | - | (HMPREF0015_RS03235 or WP_004637799.1) or (WP_004640533.1 or WP_004637818.1) | -
L-rhamnose isomerase | L-Rhamnose ⇌ L-Rhamnulose | cytosol | 5.3.1.14 | g.210980.CDS.1651 | -
rhamnulokinase | ATP + L-Rhamnulose → ADP + H+ + L-Rhamnulose 1-phosphate | cytosol | 2.7.1.5 | g.210980.CDS.1494 | -
L-fucose isomerase | L-fucose ⇌ L-fuculose | cytosol | 5.3.1.25 | 349741.23.peg.2171 | -
L-fuculokinase | ATP + L-fuculose → ADP + H+ + L-Fuculose 1-phosphate | cytosol | 2.7.1.51 | 349741.23.peg.2169 | -
Mannose-1-Phosphate Guanylyltransferase (GDP) | GDP + H+ + D-Mannose 1-phosphate → phosphate + GDP-alpha-D-mannose(2-) | cytosol | 2.7.7.22 | 349741.23.peg.1406 | -
GDP-D-mannose:NAD+ 6-oxidoreductase | H2O + 2 NAD+ + GDP-alpha-D-mannose(2-) ⇌ 3 H+ + 2 NADH + GDP-D-mannuronate | cytosol | 1.1.1.132 | 449673.7.peg.1142 | -
GDP-D-Mannose Dehydratase | GDP-alpha-D-mannose(2-) → H2O + GDP-4-dehydro-6-deoxy-alpha-D-mannose(2-) | cytosol | 4.2.1.47 | Campylobacter_jejuni_NCTC11351__.RAST.CDS.1539 | -
GDP-L-Fucose Synthase | H+ + NADPH + GDP-4-dehydro-6-deoxy-alpha-D-mannose(2-) → NADP+ + GDP-L-fucose(2-) | cytosol | 1.1.1.271 | 349741.23.peg.1472 | -
D-Turanose transport via ABC system | ATP [cytosol] + H2O [cytosol] + D-Turanose [extracellular space] → ADP [cytosol] + H+ [cytosol] + phosphate [cytosol] + D-Turanose [cytosol] | several | - | - | -
D-Turanose degradation | H2O + D-Turanose → D-Fructose + D-glucose | cytosol | - | - | -
L-sorbose 1-phosphate reductase | NADPH + L-Sorbose 1-phosphate ⇌ NADP+ + D-Sorbitol 6-phosphate | cytosol | 1.1.1.- | g.23271.CDS.4693 | -
ATP:D-allose 6-phosphotransferase | ATP + D-Allose ⇌ ADP + H+ + D-Allose 6-phosphate | cytosol | - | WP_009896741.1 | -
Allose 6-phosphate isomerase | D-Allose 6-phosphate ⇌ Allulose 6-phosphate | cytosol | 5.3.1.6 | YP_003612677.1 or YP_003614970.1 | -
mannose-1-phosphate guanylyltransferase | GTP + H+ + D-Mannose 1-phosphate → Diphosphate + GDP-alpha-D-mannose(2-) | cytosol | 2.7.7.13 | WP_003426511.1 or WP_003426511.1 | -
UTP:D-Tagatose 6-phosphate 1-phosphotransferase | D-Tagatose 6-phosphate + UTP ⇌ H+ + D-Tagatose 1,6-biphosphate + UDP | cytosol | - | EFDG_RS10595 | -
mannitol 1 phosphatase | H2O + D-Mannitol 1-phosphate → phosphate + D-Mannitol | cytosol | - | ECOLC_RS14045 | -
mannitol:NAD+ 1-oxidoreductase | NAD+ + D-Mannitol ⇌ H+ + NADH + D-Mannose | cytosol | - | WP_002512681.1 | -
Hexokinase (D-Mannose:ATP) | ATP + D-Mannose → ADP + H+ + D-Mannose 6-phosphate | cytosol | 2.7.1.1, 2.7.1.7 | - | -
Hexokinase | dATP + D-Mannose → dADP + H+ + D-Mannose 6-phosphate | cytosol | 2.7.1.1 | - | -
alpha-D-mannosyl-3-phosphoglycerate phosphohydrolase | H2O + 2-(alpha-D-Mannosyl)-3-phosphoglycerate ⇌ H+ + phosphate + 2(alpha-D-Mannosyl)-D-glycerate | cytosol | - | WP_001313671.1 | -
Erythritol kinase | ATP + Erythritol → ADP + H+ + D-Erythritol 1-phosphate | cytosol | - | - | -
D-erythritol 1-phosphate dehydrogenase | NADP+ + D-Erythritol 1-phosphate ⇌ H+ + NADPH + D-Erythrulose 1-phosphate | cytosol | - | - | -
D-erythrulose 1-phosphate 3-epimerase | D-Erythrulose 1-phosphate ⇌ L-Erythrulose 1-phosphate | cytosol | - | - | -
L-erythrulose 1-phosphate isomerase | L-Erythrulose 1-phosphate ⇌ D-Erythrulose 4-phosphate | cytosol | - | - | -
Phosphomannomutase, irreversible | D-Mannose 1-phosphate → D-Mannose 6-phosphate | cytosol | - | - | -

Genes: g.2555.peg.482, g.2555.peg.634, g.2555.peg.1436, g.2555.peg.1015, DJ41_RS05400, HMPREF0015_RS08940, WP_042874260.1, WP_004638301.1, HMPREF0015_RS05630, HMPREF0015_RS13220, HMPREF0015_RS03235, WP_004637799.1, WP_004640533.1, WP_004637818.1, g.210980.CDS.1651, g.210980.CDS.1494, g.210980.CDS.1980, 349741.23.peg.2171, 349741.23.peg.2169, 349741.23.peg.1472, 349741.23.peg.1406, 349741.23.peg.1011, 349741.23.peg.1401, 349741.23.peg.2519, g.29550.CDS.1868, g.29550.CDS.3163, 449673.7.peg.1142, 367928.17.peg.735, WP_003830600.1, BBBR_RS06225, Campylobacter_jejuni_NCTC11351__.RAST.CDS.1539, g.23271.CDS.4482, g.23271.CDS.4417, g.23271.CDS.3316, g.23271.CDS.4693, WP_009896741.1, WP_003426511.1, TIIST44_RS06515, TIIST44_RS06520, WP_002512681.1, YP_003612677.1, YP_003614970.1, EFDG_RS10595, WP_000648973.1, ECOLC_RS14045, WP_001313671.1, g.2499.peg.1709, WP_019659729.1, HMPREF1035_RS01495